Pantothenate and CoA biosynthesis in an organism or community that the file does not name
Subsystem of MEint2729_SEED_model (celawson87/reverseEcology), a genome-scale metabolic model of an organism or community that the file does not name. It holds 10 reactions and 7 genes.
The model file names no subsystems; reactions are grouped by the subsystem or pathway that their identifiers have in BiGG, VMH, KEGG or MetaCyc, so a group may be only a fragment of its pathway.

1. ATP:pantothenate 4'-phosphotransferase (rxn12510_c0), EC 2.7.1.33
   ATP + PAN ⇌ 4-phosphopantothenate + ADP  (cytosol_0)
   Genes: kb|g.261676.CDS.523

2. phosphopantothenate-cysteine ligase (rxn09177_c0), EC 6.3.2.5
   L-Cysteine + 4-phosphopantothenate + CTP → PPi + (R)-4'-Phosphopantothenoyl-L-cysteine + CMP  (cytosol_0)
   Genes: kb|g.261676.CDS.795

3. N-[(R)-4'-Phosphopantothenoyl]-L-cysteine carboxy-lyase (rxn02341_c0), EC 4.1.1.36
   H+ + (R)-4'-Phosphopantothenoyl-L-cysteine → CO2 + Phosphopantetheine  (cytosol_0)
   Genes: kb|g.261676.CDS.795 and kb|g.261676.CDS.795

4. ATP:pantetheine-4'-phosphate adenylyltransferase (rxn02175_c0), EC 2.7.7.3
   ATP + Phosphopantetheine ⇌ Dephospho-CoA + PPi  (cytosol_0)
   Genes: kb|g.261676.CDS.566

5. 4 Phosphopantothenate L cysteine ligase (rxn12512_c0), EC 6.3.2.5
   ATP + L-Cysteine + 4-phosphopantothenate → AMP + PPi + (R)-4'-Phosphopantothenoyl-L-cysteine  (cytosol_0)
   Genes: kb|g.261676.CDS.795

6. CoA:apo-[acyl-carrier-protein] pantetheinephosphotransferase (rxn06023_c0), EC 2.7.8.7
   apo-ACP + CoA ⇌ ACP + Adenosine 3-5-bisphosphate  (cytosol_0)
   Genes: kb|g.261676.CDS.17

7. 2,3-Dihydroxy-3-methylbutanoate:NADP+ oxidoreductase (isomerizing) (rxn02186_c0), EC 1.1.1.86
   H+ + ALCTT + NADPH ⇌ NADP + 2,3-Dihydroxy-isovalerate  (cytosol_0)
   Genes: kb|g.261676.CDS.205

8. 2,3-Dihydroxy-3-methylbutanoate hydro-lyase (rxn00898_c0), EC 4.2.1.9
   2,3-Dihydroxy-isovalerate → 3-Methyl-2-oxobutanoate + H2O  (cytosol_0)
   Genes: kb|g.261676.CDS.1615

9. 5,10-Methylenetetrahydrofolate:3-methyl-2-oxobutanoate (rxn00912_c0), EC 2.1.2.11
   3-Methyl-2-oxobutanoate + H2O + 5-10-Methylenetetrahydrofolate ⇌ 2-Dehydropantoate + Tetrahydrofolate  (cytosol_0)
   Genes: kb|g.261676.CDS.1087

10. Pantoate NADP 2 oxidoreductase (rxn01790_c0), EC 1.1.1.169
   NADP + Pantoate ⇌ H+ + 2-Dehydropantoate + NADPH  (cytosol_0)
   Genes: kb|g.261676.CDS.205